Organism: Escherichia coli
Category: Metabolite Pathway / Metabolic

Reactions and transport:
1. Dihydroxyacetone phosphate + Hydrogen Ion + NADPH => NADP + Glycerol 3-phosphate; enzyme: glycerol-3-phosphate dehydrogenase (aerobic) (gpsA); EC 1.1.1.94
2. Acyl carrier protein (acpP) + Glycerol 3-phosphate => Acyl carrier protein (acpP) + LPA(18:1(9Z)/0:0); enzyme: Glycerol-3-phosphate acyltransferase (plsB)
3. LPA(18:1(9Z)/0:0) + Stearoyl-CoA => Coenzyme A + DG(19:1(9Z)/18:1(9Z)/0:0); enzyme: 1-acyl-sn-glycerol-3-phosphate acyltransferase (plsC)
4. Cytidine triphosphate + Hydrogen Ion + DG(19:1(9Z)/18:1(9Z)/0:0) => CDP-DG(19:1(9Z)/18:1(9Z)) + Pyrophosphate; enzyme: Phosphatidate cytidylyltransferase (cdsA)
5. CDP-DG(19:1(9Z)/18:1(9Z)) + Glycerol 3-phosphate => Cytidine monophosphate + Hydrogen Ion + PGP(18:1(9Z)/18:1(9Z)); enzyme: CDP-diacylglycerol--glycerol-3-phosphate 3-phosphatidyltransferase (pgsA)
6. CDP-DG(19:1(9Z)/18:1(9Z)) + L-Serine => Cytidine monophosphate + Hydrogen Ion + PS(19:iso/18:1(9Z)); enzyme: CDP-diacylglycerol--serine O-phosphatidyltransferase (pssA)
7. Acyl carrier protein (acpP) + LPA(18:1(9Z)/0:0) => Acyl carrier protein (acpP) + DG(19:1(9Z)/18:1(9Z)/0:0); enzyme: 1-acyl-sn-glycerol-3-phosphate acyltransferase (plsC)
8. Octadecenoyl-CoA (N-C18:1CoA) + Glycerol 3-phosphate => Coenzyme A + LPA(18:1(9Z)/0:0); enzyme: Glycerol-3-phosphate acyltransferase (plsB)
9. PS(14:0/18:1(9Z)) + Hydrogen Ion => Carbon dioxide + PE(14:0/18:1(9Z)); enzyme: Phosphatidylserine decarboxylase proenzyme (psd)
10. Water + PGP(14:0/14:0) => PG(14:0/16:0) + Phosphate; enzyme: phosphatidylglycerophosphatase (pgpB, pgpA)
11. PG(14:0/16:0) + PE(14:0/18:1(9Z)) => Ethanolamine + CL(16:0/14:0/14:0/18:1(9Z)); enzyme: cardiolipin synthase c (clsC)
12. PG(14:0/16:0) => Glycerol + CL(14:0/16:0/14:0/16:0); enzyme: cardiolipin synthase (clsB, clsA)

Linked pathways:
glycolysis and pyruvate dehydrogenase (SMP00807)

Proteins:
1-acyl-sn-glycerol-3-phosphate acyltransferase (plsC, P26647); Cardiolipin synthase (clsA, P0A6H8); Glycerol-3-phosphate dehydrogenase [NAD(P)+] (gpsA, P0A6S7); Phosphatidylglycerophosphatase A (pgpA, P18200); CDP-diacylglycerol--serine O-phosphatidyltransferase (pssA, P23830); Putative cardiolipin synthase ybhO (clsB, P0AA84); Acyl carrier protein (acpP, P0A6A8); Glycerol-3-phosphate acyltransferase (plsB, P0A7A7); CDP-diacylglycerol--glycerol-3-phosphate 3-phosphatidyltransferase (pgsA, P0ABF8); cardiolipin synthase c (clsC, P75919); Phosphatidate cytidylyltransferase (cdsA, P0ABG1); Phosphatidylserine decarboxylase proenzyme (psd, P0A8K1); Phosphatidylglycerophosphatase B (pgpB, P0A924)

Metabolites:
CDP-DG(19:1(9Z)/18:1(9Z)); CL(14:0/16:0/14:0/16:0); CL(16:0/14:0/14:0/18:1(9Z)); Carbon dioxide; Coenzyme A; Cytidine monophosphate; Cytidine triphosphate; DG(19:1(9Z)/18:1(9Z)/0:0); Dihydroxyacetone phosphate; Ethanolamine; Glycerol; Glycerol 3-phosphate; Hydrogen Ion; L-Serine; LPA(18:1(9Z)/0:0); NADP; NADPH; Octadecenoyl-CoA (N-C18:1CoA); PE(14:0/18:1(9Z)); PG(14:0/16:0); PGP(14:0/14:0); PGP(18:1(9Z)/18:1(9Z)); PS(14:0/18:1(9Z)); PS(19:iso/18:1(9Z)); Phosphate; Pyrophosphate; Stearoyl-CoA; Water

Summary:
Phospholipids are membrane components in E. coli. The major phospholipids of E. coli are phosphatidylethanolamine, phosphatidylglycerol, and cardiolipin. All phospholipids contain sn-glycerol-3-phosphate esterified with fatty acids at the sn-1 and sn-2 positions. The reaction starts from a glycerone phosphate (dihydroxyacetone phosphate) produced in glycolysis. The glycerone phosphate is transformed into an sn-glycerol 3-phosphate (glycerol 3 phosphate) by NADPH-driven glycerol-3-phosphate dehydrogenase. sn-Glycerol 3-phosphate is transformed to a 1-acyl-sn-glycerol 3-phosphate (lysophosphatidic acid). This can be achieved by an sn-glycerol-3-phosphate acyltransferase that interacts either with a long-chain acyl-CoA or with an acyl-[acp]. The 1-acyl-sn-glycerol 3-phosphate is transformed into a 1,2-diacyl-sn-glycerol 3-phosphate (phosphatidic acid) through a 1-acylglycerol-3-phosphate O-acyltransferase. This compound is then converted into a CPD-diacylglycerol through a CTP phosphatidate cytididyltransferase. CPD-diacylglycerol can be transformed either into an L-1-phosphatidylserine or an L-1-phosphatidylglycerol-phosphate through a phosphatidylserine synthase or a phosphatidylglycerophosphate synthase, respectively. The L-1-phosphatidylserine transforms into L-1-phosphatidylethanolamine through a phosphatidylserine decarboxylase. On the other hand, L-1-phosphatidylglycerol-phosphate gets transformed into an L-1-phosphatidyl-glycerol through a phosphatidylglycerophosphatase. These 2 products combine to produce a cardiolipin and an ethanolamine. The L-1 phosphatidyl-glycerol can also interact with cardiolipin synthase resulting in a glycerol and a cardiolipin.

References:
PMID 26443744, PMID 8041620, PMID 9278503, PMID 16738553, PMID 10074094, PMID 6251087, PMID 6997313, PMID 1557036, PMID 2995358, PMID 2002065, PMID 9205837, PMID 3042771, PMID 7610040, PMID 3003065, PMID 8195097, PMID 9097040, PMID 2846511, PMID 8940025

Pathway: Phospholipid Biosynthesis CL(16:0/14:0/14:0/18:1(9Z)) (SMP0001223, PW001207)